Pathway: O-Antigen nucleotide sugar biosynthesis - Helicobacter pylori oki128
KEGG pathway hpyd00541
Organism: Helicobacter pylori oki128 (Prokaryotes > Bacteria > Campylobacterota > Helicobacter)
The steps and any description are KEGG's general ones. This genome's genes are matched to them by orthology.
Class: Metabolism > Glycan biosynthesis and metabolism

CMP-Pse5Ac7Ac biosynthesis, UDP-GlcNAc => CMP-Pse5Ac7Ac (module M01007, complete in this genome)
1. UDP-N-acetyl-alpha-D-glucosamine => UDP-2-acetamido-2,6-dideoxy-beta-L-arabino-hexos-4-ulose. UDP-N-acetyl-alpha-D-glucosamine <=> UDP-2-acetamido-2,6-dideoxy-beta-L-arabino-hexos-4-ulose + H2O (R09697, EC 4.2.1.115). Catalysed by UDP-N-acetylglucosamine 4,6-dehydratase: HPOKI128_04045.
2. UDP-2-acetamido-2,6-dideoxy-beta-L-arabino-hexos-4-ulose => UDP-4-amino-4,6-dideoxy-N-acetyl-beta-L-altrosamine. UDP-4-amino-4,6-dideoxy-N-acetyl-beta-L-altrosamine + 2-Oxoglutarate <=> UDP-2-acetamido-2,6-dideoxy-beta-L-arabino-hexos-4-ulose + L-Glutamate (R09825, EC 2.6.1.92). Catalysed by UDP-4-amino-4,6-dideoxy-L-N-acetyl-beta-L-altrosamine transaminase: HPOKI128_05125.
3. UDP-4-amino-4,6-dideoxy-N-acetyl-beta-L-altrosamine => UDP-2,4-bis(acetamido)-2,4,6-trideoxy-beta-L-altropyranose. UDP-4-amino-4,6-dideoxy-N-acetyl-beta-L-altrosamine + Acetyl-CoA <=> UDP-2,4-bis(acetamido)-2,4,6-trideoxy-beta-L-altropyranose + CoA (R09842, EC 2.3.1.202). Catalysed by UDP-4-amino-4,6-dideoxy-N-acetyl-beta-L-altrosamine N-acetyltransferase: HPOKI128_01750.
4. UDP-2,4-bis(acetamido)-2,4,6-trideoxy-beta-L-altropyranose => 2,4-Bis(acetamido)-2,4,6-trideoxy-beta-L-altropyranose. UDP-2,4-bis(acetamido)-2,4,6-trideoxy-beta-L-altropyranose + H2O <=> 2,4-Bis(acetamido)-2,4,6-trideoxy-beta-L-altropyranose + UDP (R09834, EC 3.6.1.57). Catalysed by UDP-2,4-diacetamido-2,4,6-trideoxy-beta-L-altropyranose hydrolase: HPOKI128_01745.
5. 2,4-Bis(acetamido)-2,4,6-trideoxy-beta-L-altropyranose => Pseudaminic acid. 2,4-Bis(acetamido)-2,4,6-trideoxy-beta-L-altropyranose + Phosphoenolpyruvate + H2O <=> Pseudaminic acid + Orthophosphate (R09841, EC 2.5.1.97). Catalysed by pseudaminic acid synthase: HPOKI128_00980.
6. Pseudaminic acid => CMP-pseudaminic acid. Pseudaminic acid + CTP <=> CMP-pseudaminic acid + Diphosphate (R09843, EC 2.7.7.81). Catalysed by pseudaminic acid cytidylyltransferase: HPOKI128_01740.

ADP-LDmanHep biosynthesis, sedoheptulose-7P => ADP-LDmanHep (module M00064, complete in this genome)
1. Sedoheptulose 7-phosphate <=> D-glycero-beta-D-manno-Heptose 7-phosphate (R05645, EC 5.3.1.28). Catalysed by D-sedoheptulose 7-phosphate isomerase: HPOKI128_04110.
2. D-glycero-beta-D-manno-Heptose 7-phosphate => D-glycero-beta-D-manno-Heptose 1,7-bisphosphate. ATP + D-glycero-beta-D-manno-Heptose 7-phosphate <=> ADP + D-glycero-beta-D-manno-Heptose 1,7-bisphosphate (R05646, EC 2.7.1.167). Catalysed by D-beta-D-heptose 7-phosphate kinase / D-beta-D-heptose 1-phosphate adenosyltransferase: HPOKI128_04115.
3. D-glycero-beta-D-manno-Heptose 1,7-bisphosphate => D-glycero-beta-D-manno-Heptose 1-phosphate. D-glycero-beta-D-manno-Heptose 1,7-bisphosphate + H2O <=> D-glycero-beta-D-manno-Heptose 1-phosphate + Orthophosphate (R05647, EC 3.1.3.82). Catalysed by D-glycero-D-manno-heptose 1,7-bisphosphate phosphatase: HPOKI128_04125.
4. D-glycero-beta-D-manno-Heptose 1-phosphate => ADP-D-glycero-beta-D-manno-heptose. ATP + D-glycero-beta-D-manno-Heptose 1-phosphate <=> Diphosphate + ADP-D-glycero-beta-D-manno-heptose (R05644, EC 2.7.7.70). Catalysed by D-beta-D-heptose 7-phosphate kinase / D-beta-D-heptose 1-phosphate adenosyltransferase: HPOKI128_04115.
5. ADP-D-glycero-beta-D-manno-heptose <=> ADP-L-glycero-beta-D-manno-heptose (R05176, EC 5.1.3.20). Catalysed by ADP-L-glycero-D-manno-heptose 6-epimerase: HPOKI128_04120.

CMP-KDO biosynthesis, ribulose-5P => CMP-KDO (module M00063, complete in this genome)
1. D-Ribulose 5-phosphate <=> D-Arabinose 5-phosphate. D-Arabinose 5-phosphate <=> D-Ribulose 5-phosphate (R01530, EC 5.3.1.13). Catalysed by arabinose-5-phosphate isomerase: HPOKI128_06875.
2. D-Arabinose 5-phosphate => 3-Deoxy-D-manno-octulosonate 8-phosphate. 3-Deoxy-D-manno-octulosonate 8-phosphate + Orthophosphate <=> Phosphoenolpyruvate + D-Arabinose 5-phosphate + H2O (R03254, EC 2.5.1.55). Catalysed by 2-dehydro-3-deoxyphosphooctonate aldolase (KDO 8-P synthase): HPOKI128_07755.
3. 3-Deoxy-D-manno-octulosonate 8-phosphate => 3-Deoxy-D-manno-octulosonate. 3-Deoxy-D-manno-octulosonate 8-phosphate + H2O <=> 3-Deoxy-D-manno-octulosonate + Orthophosphate (R03350, EC 3.1.3.45). Catalysed by 3-deoxy-D-manno-octulosonate 8-phosphate phosphatase (KDO 8-P phosphatase): HPOKI128_00095.
4. 3-Deoxy-D-manno-octulosonate => CMP-3-deoxy-D-manno-octulosonate. CTP + 3-Deoxy-D-manno-octulosonate <=> Diphosphate + CMP-3-deoxy-D-manno-octulosonate (R03351, EC 2.7.7.38). Catalysed by 3-deoxy-manno-octulosonate cytidylyltransferase (CMP-KDO synthetase): HPOKI128_01265.

GDP-L-Fuc biosynthesis, GDP-Man => GDP-L-Fuc (module M01016, complete in this genome)
1. GDP-mannose => GDP-4-dehydro-6-deoxy-D-mannose. GDP-mannose <=> GDP-4-dehydro-6-deoxy-D-mannose + H2O (R00888, EC 4.2.1.47). Catalysed by GDPmannose 4,6-dehydratase: HPOKI128_06170.
2. GDP-4-dehydro-6-deoxy-D-mannose => GDP-L-fucose. GDP-L-fucose + NADP+ <=> GDP-4-dehydro-6-deoxy-D-mannose + NADPH + H+ (R05692, EC 1.1.1.271). Catalysed by GDP-L-fucose synthase: HPOKI128_06175.

GDP-DDmanHep biosynthesis, sedoheptulose-7P => GDP-DDmanHep (module M01028, partly present)
1. Sedoheptulose 7-phosphate <=> D-glycero-alpha-D-manno-Heptose 7-phosphate (R09769, EC 5.3.1.28). Catalysed by D-sedoheptulose 7-phosphate isomerase: HPOKI128_04110.
2. D-glycero-alpha-D-manno-Heptose 7-phosphate => D-glycero-alpha-D-manno-Heptose 1,7-bisphosphate. Reaction R09770. No gene is listed for this step.
3. D-glycero-alpha-D-manno-Heptose 1,7-bisphosphate => D-glycero-alpha-D-manno-Heptose 1-phosphate. D-glycero-alpha-D-manno-Heptose 1,7-bisphosphate + H2O <=> D-glycero-alpha-D-manno-Heptose 1-phosphate + Orthophosphate (R09771, EC 3.1.3.83). Catalysed by D-glycero-D-manno-heptose 1,7-bisphosphate phosphatase: HPOKI128_04125.
4. D-glycero-alpha-D-manno-Heptose 1-phosphate => GDP-D-glycero-alpha-D-manno-heptose. Reaction R09772. No gene is listed for this step.

Further reactions
* UDP-N-acetyl-2-amino-2-deoxy-D-glucuronate => UDP-2-acetamido-2-deoxy-alpha-D-ribo-hex-3-uluronate. UDP-N-acetyl-2-amino-2-deoxy-D-glucuronate + NAD+ <=> UDP-2-acetamido-2-deoxy-alpha-D-ribo-hex-3-uluronate + NADH + H+ (R10140, EC 1.1.1.335). Catalysed by UDP-N-acetyl-2-amino-2-deoxyglucuronate dehydrogenase: HPOKI128_03220.
* D-Glucose 1-phosphate <=> UDP-glucose. UTP + D-Glucose 1-phosphate <=> Diphosphate + UDP-glucose (R00289, EC 2.7.7.9). Catalysed by UTP--glucose-1-phosphate uridylyltransferase: HPOKI128_03080.
* N-Acetyl-alpha-D-glucosamine 1-phosphate => UDP-N-acetyl-alpha-D-glucosamine. UTP + N-Acetyl-alpha-D-glucosamine 1-phosphate <=> Diphosphate + UDP-N-acetyl-alpha-D-glucosamine (R00416, EC 2.7.7.23). Catalysed by bifunctional UDP-N-acetylglucosamine pyrophosphorylase / glucosamine-1-phosphate N-acetyltransferase: glmU (HPOKI128_03240).

Modules complete in this genome
* CMP-KDO biosynthesis, ribulose-5P => CMP-KDO (M00063)
* ADP-LDmanHep biosynthesis, sedoheptulose-7P => ADP-LDmanHep (M00064)
* GDP-L-Fuc biosynthesis, GDP-Man => GDP-L-Fuc (M01016)
* CMP-Pse5Ac7Ac biosynthesis, UDP-GlcNAc => CMP-Pse5Ac7Ac (M01007)
